AGORA2 Bacteroides vulgatus ERR2230150: Glutathione metabolism
Organism: Bacteroides vulgatus ERR2230150
3 reactions and 7 genes.

- L-cysteinylglycine + H2O -> L-cysteine + Glycine in the cytosol. Alanyl Aminopeptidase (Cys-Gly) (EC 3.4.11.1, 3.4.11.2, 3.4.11.23, 3.4.13.-, 3.4.13.18), encoded by (ERR2230150.contigs.RAST.CDS.1901 or ERR2230150.contigs.RAST.CDS.860) or ERR2230150.contigs.RAST.CDS.4053 or (ERR2230150.contigs.RAST.CDS.2769 or ERR2230150.contigs.RAST.CDS.3652) or ERR2230150.contigs.RAST.CDS.704 or ERR2230150.contigs.RAST.CDS.704. Rhea 28786; KEGG R00899; MetaNetX MNXR95828.
- ATP + L-cysteine + L-glutamate -> ADP + gamma-L-Glutamyl-L-cysteine + H+ + phosphate in the cytosol. Gamma-Glutamylcysteine Synthetase (EC 6.3.2.2), encoded by ERR2230150.contigs.RAST.CDS.1445. Rhea 13288; KEGG R00894; MetaNetX MNXR100074.
- ATP + gamma-L-Glutamyl-L-cysteine + Glycine -> ADP + Reduced glutathione + H+ + phosphate in the cytosol. Glutathione Synthetase (EC 6.3.2.3), encoded by ERR2230150.contigs.RAST.CDS.1445. Rhea 13560; KEGG R00497; MetaNetX MNXR100450.